Cardiolipin Biosynthesis CL(22:5(4Z,7Z,10Z,13Z,16Z)/22:6(4Z,7Z,10Z,13Z,16Z,19Z)/18:2(9Z,12Z)/16:0) (SMP0344410)

Organism: Mus musculus
Category: Metabolite Pathway / Metabolic

Description:
Cardiolipin (CL) is an important component of the inner mitochondrial membrane where it constitutes about 20% of the total lipid composition. It is essential for the optimal function of numerous enzymes that are involved in mitochondrial energy metabolism (Wikipedia). Cardiolipin biosynthesis occurs mainly in the mitochondria, but there also exists an alternative synthesis route for CDP-diacylglycerol that takes place in the endoplasmic reticulum. This second route may supplement this pathway. All membrane-localized enzymes are coloured dark green in the image. First, dihydroxyacetone phosphate (or glycerone phosphate) from glycolysis is used by the cytosolic enzyme glycerol-3-phosphate dehydrogenase [NAD(+)] to synthesize sn-glycerol 3-phosphate. Second, the mitochondrial outer membrane enzyme glycerol-3-phosphate acyltransferase esterifies an acyl-group to the sn-1 position of sn-glycerol 3-phosphate to form 1-acyl-sn-glycerol 3-phosphate (lysophosphatidic acid or LPA). Third, the enzyme 1-acyl-sn-glycerol-3-phosphate acyltransferase converts LPA into phosphatidic acid (PA or 1,2-diacyl-sn-glycerol 3-phosphate) by esterifying an acyl-group to the sn-2 position of the glycerol backbone. PA is then transferred to the inner mitochondrial membrane to continue cardiolipin synthesis. Fourth, magnesium-dependent phosphatidate cytidylyltransferase catalyzes the conversion of PA into CDP-diacylglycerol. Fifth, CDP-diacylglycerol--glycerol-3-phosphate 3-phosphatidyltransferase synthesizes phosphatidylglycerophosphate (PGP). Sixth, phosphatidylglycerophosphatase and protein-tyrosine phosphatase dephosphorylates PGP to form phosphatidylglycerol (PG). Last, cardiolipin synthase catalyzes the synthesis of cardiolipin by transferring a phosphatidyl group from a second CDP-diacylglycerol to PG. It requires a divalent metal cation cofactor.

Reactions among these elements:
1. Dihydroxyacetone phosphate + NADH => Glycerol 3-phosphate + NAD; catalysed by Glycerol-3-phosphate dehydrogenase [NAD(+)], cytoplasmic (Gpd1)
2. Osbondoyl-CoA + Glycerol 3-phosphate => Coenzyme A + LysoPA(22:5(4Z,7Z,10Z,13Z,16Z)/0:0); catalysed by Glycerol-3-phosphate acyltransferase (Gpam)
3. LysoPA(22:5(4Z,7Z,10Z,13Z,16Z)/0:0) + Docosahexaenoyl-CoA => PA(22:5(4Z,7Z,10Z,13Z,16Z)/22:6(4Z,7Z,10Z,13Z,16Z,19Z)) + Coenzyme A; catalysed by 1-Acyl-sn-glycerol-3-phosphate acyltransferase epsilon (Agpat5)
4. Cytidine triphosphate + PA(22:5(4Z,7Z,10Z,13Z,16Z)/22:6(4Z,7Z,10Z,13Z,16Z,19Z)) => Pyrophosphate + CDP-DG(22:5(4Z,7Z,10Z,13Z,16Z)/22:6(4Z,7Z,10Z,13Z,16Z,19Z)); catalysed by Phosphatidate cytidylyltransferase 2 (Cds2)
5. CDP-DG(22:5(4Z,7Z,10Z,13Z,16Z)/22:6(4Z,7Z,10Z,13Z,16Z,19Z)) + Glycerol 3-phosphate => PGP(22:5(4Z,7Z,10Z,13Z,16Z)/22:6(4Z,7Z,10Z,13Z,16Z,19Z)) + Cytidine monophosphate; catalysed by CDP-diacylglycerol--glycerol-3-phosphate 3-phosphatidyltransferase, mitochondrial (Pgs1)

Proteins:
Glycerol-3-phosphate dehydrogenase [NAD(+)], cytoplasmic (Gpd1, P13707); Glycerol-3-phosphate dehydrogenase [NAD(+)], cytoplasmic (Gpd1, Q5DTS5); 1-Acyl-sn-glycerol-3-phosphate acyltransferase epsilon (Agpat5, Q9D1E8); 1-acyl-sn-glycerol-3-phosphate acyltransferase epsilon (Agpat5, Q8CGN6); Phosphatidate cytidylyltransferase 2 (Cds2, Q99L43); Phosphatidate cytidylyltransferase 2 (Cds2, Q6NSU1); CDP-diacylglycerol--glycerol-3-phosphate 3-phosphatidyltransferase, mitochondrial (Pgs1, Q8BHF7); CDP-diacylglycerol--glycerol-3-phosphate 3-phosphatidyltransferase, mitochondrial (Pgs1, Q8R4R7); Phosphatidylglycerophosphatase and protein-tyrosine phosphatase 1 (Ptpmt1, Q66GT5); Phosphatidylglycerophosphatase and protein-tyrosine phosphatase 1 (Ptpmt1, Q9D622); Glycerol-3-phosphate acyltransferase; Cardiolipin synthase

Genes in the diagram:
Gpam, Crls1

Metabolites:
CDP-DG(18:2(9Z,12Z)/16:0); CDP-DG(22:5(4Z,7Z,10Z,13Z,16Z)/22:6(4Z,7Z,10Z,13Z,16Z,19Z)); Coenzyme A; Cytidine monophosphate; Cytidine triphosphate; Dihydroxyacetone phosphate; Docosahexaenoyl-CoA; Glycerol 3-phosphate; Hydrogen Ion; LysoPA(22:5(4Z,7Z,10Z,13Z,16Z)/0:0); NAD; NADH; Osbondoyl-CoA; PA(22:5(4Z,7Z,10Z,13Z,16Z)/22:6(4Z,7Z,10Z,13Z,16Z,19Z)); PG(16:0/16:0); PGP(22:5(4Z,7Z,10Z,13Z,16Z)/22:6(4Z,7Z,10Z,13Z,16Z,19Z)); Phosphate; Pyrophosphate; Water

References:
PMID 3027100, PMID 3755721, PMID 3015943, PMID 1721057, PMID 16682971, PMID 16141072